One subsystem of AGORA 1.03 Lactobacillus coleohominis 101-4-CHN, a genome-scale metabolic model of Lactobacillus coleohominis 101-4-CHN: 11 reactions and 12 genes.

1. N-acetylornithine carbamoyltransferase
   N(2)-acetyl-L-ornithine + Carbamoyl phosphate => N-Acetyl-L-citrulline + hydrogenphosphate  (cytosol)
   Genes: g.2455.peg.1444 or g.2455.peg.1449 or g.2455.peg.883

2. L-Erythro-4-Hydroxyglutamate:2-Oxoglutarate Aminotransferase, EC 2.6.1.23
   2-Oxoglutarate + erythro-4-hydroxy-L-glutamate(1-) => 4-hydroxy-2-oxoglutarate(2-) + L-glutamate(1-)  (cytosol)
   Genes: g.2455.peg.556

3. ornithine transacetylase, EC 2.3.1.35
   N(2)-acetyl-L-ornithine + L-glutamate(1-) <=> N-acetyl-L-glutamate(2-) + Ornithine  (cytosol)
   Genes: 575594.3.peg.1362 or 575594.3.peg.1408 or 575594.3.peg.1630 or 575594.3.peg.247

4. putative succinylornthine synthesis (hypothetical reaction)
   Ornithine + Succinate => Water + N2-Succinyl-L-ornithine  (cytosol)

5. N-succinyl-L-ornithine transcarbamylase
   Carbamoyl phosphate + N2-Succinyl-L-ornithine => hydrogenphosphate + N-succinyl-L-citrulline  (cytosol)

6. N-succinyl-L-citrulline desuccinylase (spontaneous)
   Water + N-succinyl-L-citrulline => L-citrulline + proton + Succinate  (cytosol)

7. gamma-glutamyl-gamma aminobutyric acid dehydrogenase, EC 1.2.1.-
   gamma-glutamyl-gamma-butyraldehyde + Water + Nicotinamide adenine dinucleotide phosphate <=> gamma-glutamyl-gamma aminobutyric acid + 2 proton + Nicotinamide adenine dinucleotide phosphate - reduced  (cytosol)
   Genes: g.2455.peg.412

8. Gamma-glutamyl-gamma aminobutyric acid dehydrogenase, NAD
   gamma-glutamyl-gamma-butyraldehyde + Water + Nicotinamide adenine dinucleotide <=> gamma-glutamyl-gamma aminobutyric acid + 2 proton + Nicotinamide adenine dinucleotide - reduced  (cytosol)
   Genes: g.2455.peg.412

9. methylthioadenosine nucleosidase, EC 3.2.2.16, 3.2.2.9
   5-Methylthioadenosine + Water => 5-Methylthio-D-ribose + Adenine  (cytosol)
   Genes: g.2455.peg.189 and g.2455.peg.189

10. L-ProlineNADP+ 5-oxidoreductase
   Nicotinamide adenine dinucleotide phosphate + L-proline <=> 1-Pyrroline-5-carboxylate + 2 proton + Nicotinamide adenine dinucleotide phosphate - reduced  (cytosol)
   Genes: 575594.3.peg.984

11. L-ProlineNAD+ 5-Oxidoreductase, EC 1.5.1.2, 1.5.99.8
   Nicotinamide adenine dinucleotide + L-proline => 1-Pyrroline-5-carboxylate + 2 proton + Nicotinamide adenine dinucleotide - reduced  (cytosol)
   Genes: g.2455.peg.1034

Genes: g.2455.peg.1444, g.2455.peg.1449, g.2455.peg.883, g.2455.peg.556, g.2455.peg.412, g.2455.peg.189, 575594.3.peg.1362, 575594.3.peg.1408, 575594.3.peg.1630, 575594.3.peg.247, 575594.3.peg.984, g.2455.peg.1034

Subsystem: Arginine and proline metabolism